Galactose metabolism - Helicobacter pylori Puno120
KEGG pathway hep00052
Organism: Helicobacter pylori Puno120 (Prokaryotes > Bacteria > Campylobacterota > Helicobacter)
Derived from the reference map by orthology, which does not show that the pathway is active here.
Class: Metabolism > Carbohydrate metabolism

[Reactions]
* UDP-alpha-D-galactose <=> UDP-glucose. UDP-glucose <=> UDP-alpha-D-galactose (R00291, EC 5.1.3.2). Catalysed by UDP-glucose 4-epimerase: HPPN120_05295.
* alpha-D-Glucose <=> alpha-D-Glucose 6-phosphate. ATP + alpha-D-Glucose <=> ADP + alpha-D-Glucose 6-phosphate (R01786, EC 2.7.1.2). Catalysed by glucokinase: glk (HPPN120_05345).
* D-Glucose 1-phosphate <=> UDP-glucose. UTP + D-Glucose 1-phosphate <=> Diphosphate + UDP-glucose (R00289, EC 2.7.7.9). Catalysed by UTP--glucose-1-phosphate uridylyltransferase: HPPN120_03485.
* D-Glucose 1-phosphate <=> alpha-D-Glucose 6-phosphate (R00959, EC 5.4.2.2). Catalysed by phosphomannomutase / phosphoglucomutase: HPPN120_06270.
